One subsystem of Path2Models BMID000000140864, a genome-scale metabolic model of Methylobacterium populi (strain ATCC BAA-705 / NCIMB 13946 / BJ001): 4 reactions and 15 genes.
The model assigns no subsystems; reactions are grouped by the KEGG pathway of their KEGG reaction, so a group may be only a fragment of its pathway. Arrows are two-way because the pipeline did not curate directions.

1. dTDP-6-deoxy-L-talose:NADP+ 4-oxidoreductase, EC 1.1.1.133, 1.1.1.134
   H(+) + dTDP-4-dehydro-6-deoxy-L-mannose(2-) + NADPH <-> NADP(+) + dTDP-6-deoxy-beta-L-mannose  (intracellular)
   Genes: rfbD [Mpop_2353] or rfbD [Mpop_4254] or MetaCyc_GHMI_2400_MONOMER or MetaCyc_GHMI_4313_MONOMER

2. dTDP-4-dehydro-6-deoxy-D-glucose 3,5-epimerase, EC 5.1.3.13
   dTDP-4-dehydro-6-deoxy-L-mannose(2-) <-> dTDP-4-dehydro-6-deoxy-alpha-D-glucose  (intracellular)
   Genes: MPOP_RS03890 [Mpop_0773] or rfbC [Mpop_2351] or MetaCyc_GHMI_793_MONOMER or MetaCyc_GHMI_2398_MONOMER

3. dTDPglucose 4,6-hydro-lyase, EC 4.2.1.46
   H2O + dTDP-4-dehydro-6-deoxy-alpha-D-glucose <-> dTDP-alpha-D-glucose  (intracellular)
   Genes: MPOP_RS06320 [Mpop_1264] or rfbB [Mpop_2352] or rfbB [Mpop_4253] or MPOP_RS22805 [Mpop_4615] or MetaCyc_GHMI_2399_MONOMER or MetaCyc_GHMI_4312_MONOMER

4. dTTP:alpha-D-glucose-1-phosphate thymidylyltransferase, EC 2.7.7.24, 2.7.7.33
   H(+) + diphosphate(3-) + dTDP-alpha-D-glucose <-> H(+) + dTTP(3-) + alpha-D-glucose 1-phosphate(2-)  (intracellular)
   Genes: rfbA [Mpop_2354] or rfbA [Mpop_4255] or MetaCyc_GHMI_2401_MONOMER or MetaCyc_GHMI_4314_MONOMER

Genes: rfbD, MetaCyc_GHMI_2400_MONOMER, MetaCyc_GHMI_4313_MONOMER, MPOP_RS03890, rfbC, MetaCyc_GHMI_793_MONOMER, MetaCyc_GHMI_2398_MONOMER, MPOP_RS06320, rfbB, MPOP_RS22805, MetaCyc_GHMI_2399_MONOMER, MetaCyc_GHMI_4312_MONOMER, rfbA, MetaCyc_GHMI_2401_MONOMER, MetaCyc_GHMI_4314_MONOMER

Subsystem: Polyketide sugar unit biosynthesis